One subsystem of KBase model GCF_000317105.1, a genome-scale metabolic model of Oxynema acuminatum PCC 6304: 4 reactions and 11 genes.
The model file names no subsystems; reactions are grouped by the subsystem or pathway that their identifiers have in BiGG, VMH, KEGG or MetaCyc, so a group may be only a fragment of its pathway.

reaction | equation | compartment | EC | gene rule | PMID
Coenzyme B:coenzyme M:methanophenazine oxidoreductase | H+ + CoM-S-S-CoB + Dihydromethanophenazine → CoM + HTP + Methanophenazine | cytosol | 1.8.98.1 | (OSCIL6304_RS29135 and OSCIL6304_RS29155) or (OSCIL6304_RS29140 and OSCIL6304_RS29165) or OSCIL6304_RS29145 | -
ATP:D-fructose-6-phosphate 1-phosphotransferase | ATP + D-fructose-6-phosphate ⇌ ADP + H+ + D-fructose-1,6-bisphosphate | cytosol | 2.7.1.11 | OSCIL6304_RS28405 and OSCIL6304_RS27175 | -
D-Fructose-1,6-bisphosphate 1-phosphohydrolase | H2O + D-fructose-1,6-bisphosphate → Phosphate + D-fructose-6-phosphate | cytosol | 3.1.3.11 | OSCIL6304_RS02840 or OSCIL6304_RS04915 | -
D-fructose-1,6-bisphosphate D-glyceraldehyde-3-phosphate-lyase (glycerone-phosphate-forming) | D-fructose-1,6-bisphosphate ⇌ Glycerone-phosphate + Glyceraldehyde3-phosphate | cytosol | 4.1.2.13 | OSCIL6304_RS13245 or OSCIL6304_RS06940 | -

Subsystem: Methane metabolism